Cardiolipin Biosynthesis CL(22:5(7Z,10Z,13Z,16Z,19Z)/18:1(9Z)/16:1(9Z)/18:0) (SMP0241440)

Organism: Homo sapiens
Category: Metabolite Pathway / Metabolic

Summary:
Cardiolipin (CL) is an important component of the inner mitochondrial membrane where it constitutes about 20% of the total lipid composition. It is essential for the optimal function of numerous enzymes that are involved in mitochondrial energy metabolism (Wikipedia). Cardiolipin biosynthesis occurs mainly in the mitochondria, but there also exists an alternative synthesis route for CDP-diacylglycerol that takes place in the endoplasmic reticulum. This second route may supplement this pathway. All membrane-localized enzymes are coloured dark green in the image. First, dihydroxyacetone phosphate (or glycerone phosphate) from glycolysis is used by the cytosolic enzyme glycerol-3-phosphate dehydrogenase [NAD(+)] to synthesize sn-glycerol 3-phosphate. Second, the mitochondrial outer membrane enzyme glycerol-3-phosphate acyltransferase esterifies an acyl-group to the sn-1 position of sn-glycerol 3-phosphate to form 1-acyl-sn-glycerol 3-phosphate (lysophosphatidic acid or LPA). Third, the enzyme 1-acyl-sn-glycerol-3-phosphate acyltransferase converts LPA into phosphatidic acid (PA or 1,2-diacyl-sn-glycerol 3-phosphate) by esterifying an acyl-group to the sn-2 position of the glycerol backbone. PA is then transferred to the inner mitochondrial membrane to continue cardiolipin synthesis. Fourth, magnesium-dependent phosphatidate cytidylyltransferase catalyzes the conversion of PA into CDP-diacylglycerol. Fifth, CDP-diacylglycerol--glycerol-3-phosphate 3-phosphatidyltransferase synthesizes phosphatidylglycerophosphate (PGP). Sixth, phosphatidylglycerophosphatase and protein-tyrosine phosphatase dephosphorylates PGP to form phosphatidylglycerol (PG). Last, cardiolipin synthase catalyzes the synthesis of cardiolipin by transferring a phosphatidyl group from a second CDP-diacylglycerol to PG. It requires a divalent metal cation cofactor.

Reactions among these elements:
1. Dihydroxyacetone phosphate + NADH => Glycerol 3-phosphate + NAD; enzyme: Glycerol-3-phosphate dehydrogenase [NAD(+)], cytoplasmic (GPD1)
2. Clupanodonoyl-CoA + Glycerol 3-phosphate => Coenzyme A + LysoPA(22:5(7Z,10Z,13Z,16Z,19Z)/0:0); enzyme: Glycerol-3-phosphate acyltransferase (GPAM)
3. LysoPA(22:5(7Z,10Z,13Z,16Z,19Z)/0:0) + Oleoyl-CoA => PA(22:5(7Z,10Z,13Z,16Z,19Z)/18:1(9Z)) + Coenzyme A; enzyme: 1-Acyl-sn-glycerol-3-phosphate acyltransferase epsilon (AGPAT5)
4. Cytidine triphosphate + PA(22:5(7Z,10Z,13Z,16Z,19Z)/18:1(9Z)) => Pyrophosphate + CDP-DG(22:5(7Z,10Z,13Z,16Z,19Z)/18:1(9Z)); enzyme: Phosphatidate cytidylyltransferase 2 (CDS2)
5. CDP-DG(22:5(7Z,10Z,13Z,16Z,19Z)/18:1(9Z)) + Glycerol 3-phosphate => PGP(22:5(7Z,10Z,13Z,16Z,19Z)/18:1(9Z)) + Cytidine monophosphate; enzyme: CDP-diacylglycerol--glycerol-3-phosphate 3-phosphatidyltransferase, mitochondrial (PGS1)

Proteins:
Glycerol-3-phosphate dehydrogenase [NAD(+)], cytoplasmic (GPD1, P21695); 1-Acyl-sn-glycerol-3-phosphate acyltransferase epsilon (AGPAT5, Q9NUQ2); Phosphatidate cytidylyltransferase 2 (CDS2, O95674); CDP-diacylglycerol--glycerol-3-phosphate 3-phosphatidyltransferase, mitochondrial (PGS1, Q32NB8); Phosphatidylglycerophosphatase and protein-tyrosine phosphatase 1 (PTPMT1, Q8WUK0); Cardiolipin synthase (CRLS1, Q9UJA2); Glycerol-3-phosphate acyltransferase

Genes in the diagram:
GPAM

Metabolites:
CDP-DG(16:1(9Z)/18:0); CDP-DG(22:5(7Z,10Z,13Z,16Z,19Z)/18:1(9Z)); Clupanodonoyl-CoA; Coenzyme A; Cytidine monophosphate; Cytidine triphosphate; Dihydroxyacetone phosphate; Glycerol 3-phosphate; Hydrogen Ion; LysoPA(22:5(7Z,10Z,13Z,16Z,19Z)/0:0); NAD; NADH; Oleoyl-CoA; PA(22:5(7Z,10Z,13Z,16Z,19Z)/18:1(9Z)); PG(16:0/16:0); PGP(22:5(7Z,10Z,13Z,16Z,19Z)/18:1(9Z)); Phosphate; Pyrophosphate; Water

References:
PMID 16678169, PMID 21173190, PMID 22409430, PMID 18238778, PMID 16460752, PMID 24549054, PMID 7772607, PMID 14702039, PMID 17974005